PWY-8425 in an organism or community that the file does not name
Subsystem of filtered-Reactions.tbl (DriesClose/Validation-PaRMMoSaHN), a genome-scale metabolic model of an organism or community that the file does not name. It holds 12 reactions and 2 genes.

- (S)-3-Hydroxybutyryl-CoA ⇌ H2O + Crotonyl-CoA in the cytosol. (S)-3-Hydroxybutanoyl-CoA hydro-lyase (EC 4.2.1.150), no gene assigned.
- (R)-3-Hydroxybutanoyl-CoA ⇌ H2O + Crotonyl-CoA in the cytosol. (3R)-3-Hydroxybutanoyl-CoA hydro-lyase (EC 4.2.1.150), no gene assigned.
- H+ + H2O + Crotonyl-CoA ⇌ 3-Hydroxybutanoyl-CoA in the cytosol. rxn03874 (EC 4.2.1.150), no gene assigned.
- NADP + (R)-3-Hydroxyacyl-CoA ⇌ H+ + NADPH + 3-Oxoacyl-CoA in the cytosol. (3R)-3-Hydroxyacyl-CoA:NADP+ oxidoreductase (EC 1.1.1.36), encoded by KMAKEL_15475 or KMAKEL_20910.
- NAD + M_3_Hydroxybutyryl_CoA ⇌ 2 H+ + NADH + Acetoacetyl-CoA in the cytosol. 3_Hydroxybutyryl_CoA_reductase (EC 1.1.1.36), encoded by KMAKEL_15475 or KMAKEL_20910.
- H+ + NADPH + Acetoacetyl-CoA → NADP + (R)-3-Hydroxybutanoyl-CoA in the cytosol. (R)-3-Hydroxybutanoyl-CoA:NADP+ oxidoreductase (EC 1.1.1.36), encoded by KMAKEL_15475 or KMAKEL_20910.
- 2 H+ + NADPH + Acetoacetyl-CoA → NADP + 3-Hydroxybutanoyl-CoA in the cytosol. (S)-3-Hydroxybutanoyl-CoA:NADP+ oxidoreductase (EC 1.1.1.36), encoded by KMAKEL_15475 or KMAKEL_20910.
- H+ + NADPH + 3-Oxodecanoyl-CoA ⇌ NADP + (R)-Hydroxydecanoyl-CoA in the cytosol. (3R)-3-Hydroxyacyl-CoA:NADP+ oxidoreductase (EC 1.1.1.36), encoded by KMAKEL_15475 or KMAKEL_20910.
- H+ + NADPH + 3-Oxododecanoyl-CoA ⇌ NADP + (R)-3-Hydroxydodecanoyl-CoA in the cytosol. (R)-Hydroxyacyl-CoA:NADP oxidoreductase (EC 1.1.1.36), encoded by KMAKEL_15475 or KMAKEL_20910.
- H+ + NADPH + 3-Oxotetradecanoyl-CoA ⇌ NADP + (R)-3-hydroxytetradecanoyl-coa in the cytosol. (3R)-3-Hydroxyacyl-CoA:NADP+ oxidoreductase (EC 1.1.1.36), encoded by KMAKEL_15475 or KMAKEL_20910.
- H+ + NADPH + 3-Oxohexanoyl-CoA ⇌ NADP + (R)-Hydroxyhexanoyl-CoA in the cytosol. (3R)-3-Hydroxyacyl-CoA:NADP+ oxidoreductase (EC 1.1.1.36), encoded by KMAKEL_15475 or KMAKEL_20910.
- H+ + NADPH + 3-Oxooctanoyl-CoA ⇌ NADP + (R)-Hydroxyoctanoyl-CoA in the cytosol. (3R)-3-Hydroxyacyl-CoA:NADP+ oxidoreductase (EC 1.1.1.36), encoded by KMAKEL_15475 or KMAKEL_20910.